# Biosynthesis of cofactors - Klebsiella oxytoca CAV1374 (part 2 of 2)
KEGG pathway koc01240
Organism: Klebsiella oxytoca CAV1374 (Prokaryotes > Bacteria > Enterobacteria > Klebsiella)
Genes are placed on KEGG's reference pathway by orthology. The organism may not use every step.

## NAD biosynthesis, aspartate => quinolinate => NAD (module M00115, complete in this genome)
4. Nicotinate D-ribonucleotide => Deamino-NAD+. ATP + Nicotinate D-ribonucleotide <=> Diphosphate + Deamino-NAD+ (R03005, EC 2.7.7.18). Catalysed by nicotinate-nucleotide adenylyltransferase: AB185_27930.
5. Deamino-NAD+ => NAD+. ATP + Deamino-NAD+ + Ammonia <=> AMP + Diphosphate + NAD+ (R00189, EC 6.3.1.5). Catalysed by NAD+ synthase: nadE (AB185_24015).

## Pyridoxal phosphate biosynthesis, erythrose-4P => pyridoxal-P (module M00124, complete in this genome)
1. D-Erythrose 4-phosphate <=> 4-Phospho-D-erythronate. D-Erythrose 4-phosphate + NAD+ + H2O <=> 4-Phospho-D-erythronate + NADH + H+ (R01825, EC 1.2.1.72). Catalysed by D-erythrose 4-phosphate dehydrogenase: gapA (AB185_11535).
2. 4-Phospho-D-erythronate <=> 2-Oxo-3-hydroxy-4-phosphobutanoate. 4-Phospho-D-erythronate + NAD+ <=> 2-Oxo-3-hydroxy-4-phosphobutanoate + NADH + H+ (R04210, EC 1.1.1.290). Catalysed by erythronate-4-phosphate dehydrogenase: AB185_15525.
3. 2-Oxo-3-hydroxy-4-phosphobutanoate <=> O-Phospho-4-hydroxy-L-threonine. O-Phospho-4-hydroxy-L-threonine + 2-Oxoglutarate <=> 2-Oxo-3-hydroxy-4-phosphobutanoate + L-Glutamate (R05085, EC 2.6.1.52). Catalysed by phosphoserine aminotransferase: AB185_26465.
4. O-Phospho-4-hydroxy-L-threonine => 2-Amino-3-oxo-4-phosphonooxybutyrate. O-Phospho-4-hydroxy-L-threonine + NAD+ <=> 2-Amino-3-oxo-4-phosphonooxybutyrate + NADH + H+ (R05681, EC 1.1.1.262). Catalysed by 4-hydroxythreonine-4-phosphate dehydrogenase: pdxA (AB185_31745).
5. 2-Amino-3-oxo-4-phosphonooxybutyrate => 3-Amino-2-oxopropyl phosphate. 2-Amino-3-oxo-4-phosphonooxybutyrate <=> 3-Amino-2-oxopropyl phosphate + CO2 (R07406, EC 1.1.1.262). Catalysed by 4-hydroxythreonine-4-phosphate dehydrogenase: pdxA.
6. 3-Amino-2-oxopropyl phosphate => Pyridoxine phosphate. 3-Amino-2-oxopropyl phosphate + 1-Deoxy-D-xylulose 5-phosphate <=> Pyridoxine phosphate + Orthophosphate + 2 H2O (R05838, EC 2.6.99.2). Catalysed by pyridoxine 5-phosphate synthase: AB185_14470.
7. Pyridoxine phosphate => Pyridoxal phosphate. Pyridoxine phosphate + Oxygen <=> Hydrogen peroxide + Pyridoxal phosphate (R00278, EC 1.4.3.5). Catalysed by pyridoxamine 5'-phosphate oxidase: AB185_19830.

## De novo pyrimidine biosynthesis, glutamine (+ PRPP) => UMP (module M00051, complete in this genome)
1. L-Glutamine => Carbamoyl phosphate. 2 ATP + L-Glutamine + HCO3- + H2O <=> 2 ADP + Orthophosphate + L-Glutamate + Carbamoyl phosphate (R00575, EC 6.3.5.5). Catalysed by carbamoyl-phosphate synthase large subunit: carB (AB185_31785); carbamoyl-phosphate synthase small subunit: AB185_31790.
2. Carbamoyl phosphate => N-Carbamoyl-L-aspartate. Carbamoyl phosphate + L-Aspartate <=> Orthophosphate + N-Carbamoyl-L-aspartate (R01397, EC 2.1.3.2). Catalysed by aspartate carbamoyltransferase catalytic subunit: AB185_33285; aspartate carbamoyltransferase regulatory subunit: AB185_33290.
3. N-Carbamoyl-L-aspartate => (S)-Dihydroorotate. (S)-Dihydroorotate + H2O <=> N-Carbamoyl-L-aspartate (R01993, EC 3.5.2.3). Catalysed by dihydroorotase: AB185_08700, AB185_24930, AB185_33375.
4. (S)-Dihydroorotate => Orotate. (S)-Dihydroorotate + Quinone <=> Orotate + Hydroquinone (R01868, EC 1.3.5.2). Catalysed by dihydroorotate dehydrogenase: AB185_25970.
5. Orotate + 5-Phospho-alpha-D-ribose 1-diphosphate => Orotidine 5'-phosphate. Orotidine 5'-phosphate + Diphosphate <=> Orotate + 5-Phospho-alpha-D-ribose 1-diphosphate (R01870, EC 2.4.2.10). Catalysed by orotate phosphoribosyltransferase: pyrE (AB185_07905).
6. Orotidine 5'-phosphate => UMP. Orotidine 5'-phosphate <=> UMP + CO2 (R00965, EC 4.1.1.23). Catalysed by orotidine-5'-phosphate decarboxylase: AB185_23755.

## Pyrimidine ribonucleotide biosynthesis, UMP => UDP/UTP,CDP/CTP (module M00052, complete in this genome)
1. UMP <=> UDP. ATP + UMP <=> ADP + UDP (R00158, EC 2.7.4.22). Catalysed by uridylate kinase: AB185_30990.
2. UDP <=> UTP. ATP + UDP <=> ADP + UTP (R00156, EC 2.7.4.6). Catalysed by nucleoside-diphosphate kinase: AB185_14675.
3. UTP => CTP. ATP + UTP + Ammonia <=> ADP + Orthophosphate + CTP (R00571, EC 6.3.4.2). Catalysed by CTP synthase: pyrG (AB185_12815), AB185_25730. Alternatively: ATP + UTP + L-Glutamine + H2O <=> ADP + Orthophosphate + CTP + L-Glutamate (R00573, EC 6.3.4.2). Catalysed by CTP synthase: pyrG, AB185_25730.
4. CTP <=> CDP. ATP + CDP <=> ADP + CTP (R00570, EC 2.7.4.6). Catalysed by nucleoside-diphosphate kinase: AB185_14675.

## Pantothenate biosynthesis, valine/L-aspartate => pantothenate (module M00119, complete in this genome)
1. L-Valine <=> 3-Methyl-2-oxobutanoic acid. L-Valine + 2-Oxoglutarate <=> 3-Methyl-2-oxobutanoic acid + L-Glutamate (R01214, EC 2.6.1.42). Catalysed by branched-chain amino acid aminotransferase: AB185_06320.
2. 3-Methyl-2-oxobutanoic acid => 2-Dehydropantoate. 5,10-Methylenetetrahydrofolate + 3-Methyl-2-oxobutanoic acid + H2O <=> Tetrahydrofolate + 2-Dehydropantoate (R01226, EC 2.1.2.11). Catalysed by 3-methyl-2-oxobutanoate hydroxymethyltransferase: panB (AB185_31225).
3. 2-Dehydropantoate => (R)-Pantoate. (R)-Pantoate + NADP+ <=> 2-Dehydropantoate + NADPH + H+ (R02472, EC 1.1.1.169). Catalysed by 2-dehydropantoate 2-reductase: AB185_21030, AB185_29645.
4. New starting compound: L-Aspartate => beta-Alanine. L-Aspartate <=> beta-Alanine + CO2 (R00489, EC 4.1.1.11). Catalysed by aspartate 1-decarboxylase: AB185_31235.
5. (R)-Pantoate + beta-Alanine => Pantothenate. ATP + (R)-Pantoate + beta-Alanine <=> AMP + Diphosphate + Pantothenate (R02473, EC 6.3.2.1). Catalysed by pantoate--beta-alanine ligase: panC (AB185_31230).

## Coenzyme A biosynthesis, pantothenate => CoA (module M00120, complete in this genome)
1. Pantothenate => D-4'-Phosphopantothenate. ATP + Pantothenate <=> ADP + D-4'-Phosphopantothenate (R03018, EC 2.7.1.33). Catalysed by type I pantothenate kinase: AB185_05850.
2. D-4'-Phosphopantothenate => (R)-4'-Phosphopantothenoyl-L-cysteine. CTP + D-4'-Phosphopantothenate + L-Cysteine <=> CMP + Diphosphate + (R)-4'-Phosphopantothenoyl-L-cysteine (R04231, EC 6.3.2.5). Catalysed by phosphopantothenoylcysteine decarboxylase / phosphopantothenate---cysteine ligase: AB185_07920.
3. (R)-4'-Phosphopantothenoyl-L-cysteine => Pantetheine 4'-phosphate. (R)-4'-Phosphopantothenoyl-L-cysteine <=> Pantetheine 4'-phosphate + CO2 (R03269, EC 4.1.1.36). Catalysed by phosphopantothenoylcysteine decarboxylase / phosphopantothenate---cysteine ligase: AB185_07920.
4. Pantetheine 4'-phosphate => Dephospho-CoA. ATP + Pantetheine 4'-phosphate <=> Diphosphate + Dephospho-CoA (R03035, EC 2.7.7.3). Catalysed by pantetheine-phosphate adenylyltransferase: coaD (AB185_07945).
5. Dephospho-CoA => CoA. ATP + Dephospho-CoA <=> ADP + CoA (R00130, EC 2.7.1.24). Catalysed by dephospho-CoA kinase: coaE (AB185_31455).

## Biotin biosynthesis, pimeloyl-ACP/CoA => biotin (module M00123, complete in this genome)
1. Pimeloyl-[acyl-carrier protein] => 8-Amino-7-oxononanoate. Pimeloyl-[acyl-carrier protein] + L-Alanine <=> 8-Amino-7-oxononanoate + Acyl-carrier protein + CO2 (R10124, EC 2.3.1.47). Catalysed by 8-amino-7-oxononanoate synthase: AB185_27220.
2. New starting compound: Pimeloyl-CoA => 8-Amino-7-oxononanoate. Pimeloyl-CoA + L-Alanine <=> 8-Amino-7-oxononanoate + CoA + CO2 (R03210, EC 2.3.1.47). Catalysed by 8-amino-7-oxononanoate synthase: AB185_27220.
3. 8-Amino-7-oxononanoate => 7,8-Diaminononanoate. S-Adenosyl-L-methionine + 8-Amino-7-oxononanoate <=> S-Adenosyl-4-methylthio-2-oxobutanoate + 7,8-Diaminononanoate (R03231, EC 2.6.1.62). Catalysed by adenosylmethionine---8-amino-7-oxononanoate aminotransferase: AB185_27230.
4. 7,8-Diaminononanoate => Dethiobiotin. ATP + 7,8-Diaminononanoate + CO2 <=> ADP + Orthophosphate + Dethiobiotin (R03182, EC 6.3.3.3). Catalysed by dethiobiotin synthetase: AB185_20270, bioD (AB185_27210).
5. Dethiobiotin => Biotin. Dethiobiotin + Sulfur donor + 2 S-Adenosyl-L-methionine + 2 e- + 2 H+ <=> Biotin + 2 L-Methionine + 2 5'-Deoxyadenosine (R01078, EC 2.8.1.6). Catalysed by biotin synthase: AB185_27225.

## Molybdenum cofactor biosynthesis, GTP => molybdenum cofactor (module M00880, complete in this genome)
1. GTP => (8S)-3',8-Cyclo-7,8-dihydroguanosine 5'-triphosphate. GTP + S-Adenosyl-L-methionine + Reduced acceptor <=> (8S)-3',8-Cyclo-7,8-dihydroguanosine 5'-triphosphate + 5'-Deoxyadenosine + L-Methionine + Acceptor (R09394, EC 4.1.99.22). Catalysed by GTP 3',8-cyclase: moaA (AB185_27175).
2. (8S)-3',8-Cyclo-7,8-dihydroguanosine 5'-triphosphate => Precursor Z. (8S)-3',8-Cyclo-7,8-dihydroguanosine 5'-triphosphate + H2O <=> Precursor Z + Diphosphate (R11372, EC 4.6.1.17). Catalysed by cyclic pyranopterin monophosphate synthase: moaC (AB185_27165).
3. Precursor Z => Molybdopterin. Precursor Z + 2 Thiocarboxy-[sulfur-carrier protein] <=> Molybdopterin + 2 Sulfur-carrier protein (R09395, EC 2.8.1.12). Catalysed by molybdopterin synthase catalytic subunit: moaE (AB185_27155).
4. Molybdopterin => Adenylated molybdopterin. ATP + Molybdopterin <=> Diphosphate + Adenylated molybdopterin (R09726, EC 2.7.7.75). Catalysed by molybdopterin adenylyltransferase: AB185_27170; molybdopterin adenylyltransferase: mogA (AB185_32015).
5. Adenylated molybdopterin => Molybdoenzyme molybdenum cofactor. Adenylated molybdopterin + Molybdate <=> Molybdoenzyme molybdenum cofactor + AMP + H2O (R09735, EC 2.10.1.1). Catalysed by molybdopterin molybdotransferase: AB185_26890.

## Adenine ribonucleotide biosynthesis, IMP => ADP,ATP (module M00049, complete in this genome)
1. IMP => N6-(1,2-Dicarboxyethyl)-AMP. GTP + IMP + L-Aspartate <=> GDP + Orthophosphate + N6-(1,2-Dicarboxyethyl)-AMP (R01135, EC 6.3.4.4). Catalysed by adenylosuccinate synthase: AB185_33700.
2. N6-(1,2-Dicarboxyethyl)-AMP => AMP. N6-(1,2-Dicarboxyethyl)-AMP <=> Fumarate + AMP (R01083, EC 4.3.2.2). Catalysed by adenylosuccinate lyase: AB185_24605.
3. AMP => ADP. ATP + AMP <=> 2 ADP (R00127, EC 2.7.4.3). Catalysed by adenylate kinase: adk (AB185_29225).
4. ADP => ATP. ATP + NDP <=> ADP + Nucleoside triphosphate (R00331, EC 2.7.4.6). Catalysed by nucleoside-diphosphate kinase: AB185_14675.

## Lipoic acid biosynthesis, plants and bacteria, octanoyl-ACP => dihydrolipoyl-E2/H (module M00881, complete in this genome)
1. Octanoyl-[acp] => [Lipoyl-carrier protein E2]-N6-octanoyl-L-lysine. Octanoyl-[acp] + Lipoyl-carrier protein E2 <=> [Lipoyl-carrier protein E2]-N6-octanoyl-L-lysine + Acyl-carrier protein (R12427, EC 2.3.1.181). Catalysed by lipoyl(octanoyl) transferase: AB185_27975.
2. [Lipoyl-carrier protein E2]-N6-octanoyl-L-lysine => Enzyme N6-(dihydrolipoyl)lysine. [Lipoyl-carrier protein E2]-N6-octanoyl-L-lysine + [Fe-S] cluster scaffold protein carrying a [4Fe-4S]2+ cluster + 2 S-Adenosyl-L-methionine + 2 Reduced [2Fe-2S] ferredoxin + 8 H+ <=> Enzyme N6-(dihydrolipoyl)lysine + [Fe-S] cluster scaffold protein + 2 Hydrogen sulfide + 4 Fe2+ + 2 L-Methionine + 2 5'-Deoxyadenosine + 2 Oxidized [2Fe-2S] ferredoxin (R12423, EC 2.8.1.8). Catalysed by lipoyl synthase: AB185_27985.
3. From the substrate of step 1: Octanoyl-[acp] => [Glycine cleavage system H]-N6-octanoyl-L-lysine. Octanoyl-[acp] + Glycine cleavage system H <=> [Glycine cleavage system H]-N6-octanoyl-L-lysine + Acyl-carrier protein (R12428, EC 2.3.1.181). Catalysed by lipoyl(octanoyl) transferase: AB185_27975.
4. [Glycine cleavage system H]-N6-octanoyl-L-lysine => Dihydrolipoylprotein. [Glycine cleavage system H]-N6-octanoyl-L-lysine + [Fe-S] cluster scaffold protein carrying a [4Fe-4S]2+ cluster + 2 S-Adenosyl-L-methionine + 2 Reduced [2Fe-2S] ferredoxin + 8 H+ <=> Dihydrolipoylprotein + [Fe-S] cluster scaffold protein + 2 Hydrogen sulfide + 4 Fe2+ + 2 L-Methionine + 2 5'-Deoxyadenosine + 2 Oxidized [2Fe-2S] ferredoxin (R12424, EC 2.8.1.8). Catalysed by lipoyl synthase: AB185_27985.

## Glutathione biosynthesis, glutamate => glutathione (module M00118, complete in this genome)
1. L-Glutamate => gamma-L-Glutamyl-L-cysteine. ATP + L-Glutamate + L-Cysteine <=> ADP + Orthophosphate + gamma-L-Glutamyl-L-cysteine (R00894, EC 6.3.2.2). Catalysed by glutamate---cysteine ligase: AB185_13460.
2. gamma-L-Glutamyl-L-cysteine => Glutathione. ATP + gamma-L-Glutamyl-L-cysteine + Glycine <=> ADP + Orthophosphate + Glutathione (R00497, EC 6.3.2.3). Catalysed by glutathione synthase: AB185_11385.

## Cobalamin biosynthesis, anaerobic, uroporphyrinogen III => sirohydrochlorin => cobyrinate a,c-diamide (module M00924, partly present)
1. Uroporphyrinogen III => Precorrin 2. Reaction R03194 (cysG, AB185_12870, AB185_06135), as in step 6 of module M00846.
2. Precorrin 2 => Sirohydrochlorin. Reaction R03947 (cysG, AB185_12870), as in step 7 of module M00846.
3. Sirohydrochlorin => Cobalt-sirohydrochlorin. Sirohydrochlorin + Cobalt ion <=> Cobalt-sirohydrochlorin + 2 H+ (R05807, EC 4.99.1.3). Catalysed by sirohydrochlorin cobaltochelatase: AB185_12570.
4. Cobalt-sirohydrochlorin => Cobalt-factor III. Cobalt-sirohydrochlorin + S-Adenosyl-L-methionine <=> Cobalt-factor III + S-Adenosyl-L-homocysteine (R05808, EC 2.1.1.151). Catalysed by precorrin-2/cobalt-factor-2 C20-methyltransferase: AB185_12575.
5. Cobalt-factor III => Cobalt-precorrin 4. S-Adenosyl-L-methionine + Cobalt-factor III + Reduced acceptor <=> S-Adenosyl-L-homocysteine + Cobalt-precorrin 4 + Acceptor (R11580, EC 2.1.1.272). Catalysed by precorrin-3B C17-methyltransferase / cobalt-factor III methyltransferase: cbiH (AB185_12560).
6. Cobalt-precorrin 4 => Cobalt-precorrin 5A. Cobalt-precorrin 4 + S-Adenosyl-L-methionine <=> Cobalt-precorrin 5A + S-Adenosyl-L-homocysteine (R05810, EC 2.1.1.271). Catalysed by precorrin-4/cobalt-precorrin-4 C11-methyltransferase: cbiF (AB185_12550).
7. Cobalt-precorrin 5A => Cobalt-precorrin 5B. Cobalt-precorrin 5A + H2O <=> Cobalt-precorrin 5B + Acetaldehyde (R07772, EC 3.7.1.12). Catalysed by cobalt-precorrin 5A hydrolase: AB185_12555.
8. Cobalt-precorrin 5B => Cobalt-precorrin 6. Cobalt-precorrin 5B + S-Adenosyl-L-methionine <=> Cobalt-precorrin 6 + S-Adenosyl-L-homocysteine (R07773, EC 2.1.1.195). Catalysed by cobalt-precorrin-5B (C1)-methyltransferase: cbiD (AB185_12535).
9. Cobalt-precorrin 6 => Cobalt-dihydro-precorrin 6. Cobalt-precorrin 6 + NADH + H+ <=> Cobalt-dihydro-precorrin 6 + NAD+ (R05812, EC 1.3.1.106). Catalysed by precorrin-6A/cobalt-precorrin-6A reductase: AB185_12565.
10. Cobalt-dihydro-precorrin 6 => Cobalt-precorrin 7. Cobalt-dihydro-precorrin 6 + S-Adenosyl-L-methionine <=> Cobalt-precorrin 7 + S-Adenosyl-L-homocysteine + CO2 (R07774, EC 2.1.1.196). Catalysed by cobalt-precorrin-6B (C15)-methyltransferase: AB185_12545.
11. Cobalt-precorrin 7 => Cobalt-precorrin 8. Cobalt-precorrin 7 + S-Adenosyl-L-methionine <=> Cobalt-precorrin 8 + S-Adenosyl-L-homocysteine (R07775, EC 2.1.1.289). Catalysed by cobalt-precorrin-7 (C5)-methyltransferase: AB185_12540.
12. Cobalt-precorrin 8 <=> Cobyrinate (R05814, EC 5.4.99.60). Catalysed by precorrin-8X/cobalt-precorrin-8 methylmutase: cbiC (AB185_12530).
13. Cobyrinate => Cob(II)yrinate a,c diamide. Cobyrinate + 2 L-Glutamine + 2 ATP + 2 H2O <=> Cob(II)yrinate a,c diamide + 2 L-Glutamate + 2 ADP + 2 Orthophosphate (R05815, EC 6.3.5.11). Catalysed by cobyrinic acid a,c-diamide synthase: AB185_12520.

## Cobalamin biosynthesis, aerobic, uroporphyrinogen III => precorrin 2 => cobyrinate a,c-diamide (module M00925, partly present)
1. Uroporphyrinogen III => Precorrin 2. Reaction R03194 (cysG, AB185_12870, AB185_06135), as in step 6 of module M00846.
2. Precorrin 2 => Precorrin 3A. S-Adenosyl-L-methionine + Precorrin 2 <=> S-Adenosyl-L-homocysteine + Precorrin 3A + H+ (R03948, EC 2.1.1.130). Catalysed by precorrin-2/cobalt-factor-2 C20-methyltransferase: AB185_12575.
3. Precorrin 3A => Precorrin 3B. Reaction R05217. No gene is listed for this step.
4. Precorrin 3B => Precorrin 4. S-Adenosyl-L-methionine + Precorrin 3B <=> S-Adenosyl-L-homocysteine + Precorrin 4 (R05180, EC 2.1.1.131). Catalysed by precorrin-3B C17-methyltransferase / cobalt-factor III methyltransferase: cbiH.
5. Precorrin 4 => Precorrin 5. S-Adenosyl-L-methionine + Precorrin 4 <=> S-Adenosyl-L-homocysteine + Precorrin 5 (R05181, EC 2.1.1.133). Catalysed by precorrin-4/cobalt-precorrin-4 C11-methyltransferase: cbiF.
6. Precorrin 5 => Precorrin 6X. Reaction R05219. No gene is listed for this step.
7. Precorrin 6X => Precorrin 6Y. Precorrin 6Y + NADP+ <=> Precorrin 6X + NADPH + H+ (R05150, EC 1.3.1.54). Catalysed by precorrin-6A/cobalt-precorrin-6A reductase: AB185_12565.
8. Precorrin 6Y => Precorrin 8X. Reaction R05149. No gene is listed for this step.
9. Precorrin 8X <=> Hydrogenobyrinate (R05177, EC 5.4.99.61). Catalysed by precorrin-8X/cobalt-precorrin-8 methylmutase: cbiC.
10. Hydrogenobyrinate => Hydrogenobyrinate a,c diamide. Hydrogenobyrinate + 2 L-Glutamine + 2 ATP + 2 H2O <=> Hydrogenobyrinate a,c diamide + 2 Orthophosphate + 2 L-Glutamate + 2 ADP (R05224, EC 6.3.5.9). Catalysed by cobyrinic acid a,c-diamide synthase: AB185_12520.
11. Hydrogenobyrinate a,c diamide => Cob(II)yrinate a,c diamide. Hydrogenobyrinate a,c diamide + Cobalt ion + ATP + H2O <=> Cob(II)yrinate a,c diamide + Orthophosphate + ADP + H+ (R05227, EC 6.6.1.2). Catalysed by cobaltochelatase CobS: AB185_04040.

## C1-unit interconversion, prokaryotes (module M00140, partly present)
1. Tetrahydrofolate => 5,10-Methylenetetrahydrofolate. 5,10-Methylenetetrahydrofolate + Glycine + H2O <=> Tetrahydrofolate + L-Serine (R00945, EC 2.1.2.1). Catalysed by glycine hydroxymethyltransferase: AB185_14535.
2. 5,10-Methylenetetrahydrofolate <=> 5,10-Methenyltetrahydrofolate. 5,10-Methylenetetrahydrofolate + NADP+ <=> 5,10-Methenyltetrahydrofolate + NADPH (R01220, EC 1.5.1.5). Catalysed by methylenetetrahydrofolate dehydrogenase (NADP+) / methenyltetrahydrofolate cyclohydrolase: AB185_28990.
3. 5,10-Methenyltetrahydrofolate <=> 10-Formyltetrahydrofolate. 5,10-Methenyltetrahydrofolate + H2O <=> 10-Formyltetrahydrofolate + H+ (R01655, EC 3.5.4.9). Catalysed by methylenetetrahydrofolate dehydrogenase (NADP+) / methenyltetrahydrofolate cyclohydrolase: AB185_28990.
4. 10-Formyltetrahydrofolate => Tetrahydrofolate. Reaction R00943. No gene is listed for this step.

## Further reactions
Coproporphyrin III => Fe-coproporphyrin III. Fe-coproporphyrin III + 2 H+ <=> Coproporphyrin III + Fe2+ (R11329, EC 4.99.1.9). Catalysed by protoporphyrin/coproporphyrin ferrochelatase: AB185_29220.
D-Fructose 6-phosphate => D-Mannose 6-phosphate. D-Mannose 6-phosphate <=> D-Fructose 6-phosphate (R00772, EC 5.3.1.8). Catalysed by mannose-6-phosphate isomerase: AB185_19960.
D-Glucose 1-phosphate => UDP-glucose. UTP + D-Glucose 1-phosphate <=> Diphosphate + UDP-glucose (R00289, EC 2.7.7.9). Catalysed by UTP--glucose-1-phosphate uridylyltransferase: AB185_16730, AB185_18830.
UDP-glucose => UDP-glucuronate. UDP-glucose + H2O + 2 NAD+ <=> UDP-glucuronate + 2 NADH + 2 H+ (R00286, EC 1.1.1.22). Catalysed by UDPglucose 6-dehydrogenase: AB185_16845.
Thiamin monophosphate => Thiamine. Thiamin monophosphate + H2O <=> Thiamine + Orthophosphate (R02135, EC 3.1.3.1). Catalysed by alkaline phosphatase: AB185_29890.
8-Amino-7-(carboxyamino)nonanoate => Dethiobiotin. 8-Amino-7-(carboxyamino)nonanoate + ATP <=> Dethiobiotin + ADP + Orthophosphate (R12934, EC 6.3.3.3). Catalysed by dethiobiotin synthetase: AB185_20270, bioD.
Chorismate => 4-Amino-4-deoxychorismate. Chorismate + L-Glutamine <=> 4-Amino-4-deoxychorismate + L-Glutamate (R01716, EC 2.6.1.85). Catalysed by para-aminobenzoate synthetase component II: AB185_09230; para-aminobenzoate synthetase component I: pabB (AB185_18220).
4-Amino-4-deoxychorismate => 4-Aminobenzoate. 4-Amino-4-deoxychorismate <=> 4-Aminobenzoate + Pyruvate (R05553, EC 4.1.3.38). Catalysed by 4-amino-4-deoxychorismate lyase: AB185_24820.
Phylloquinone => Phylloquinol. Phylloquinone + NADH + H+ <=> Phylloquinol + NAD+ (R03816, EC 1.6.5.2). Catalysed by NAD(P)H dehydrogenase (quinone): AB185_32640, AB185_34205; NAD(P)H dehydrogenase (quinone): AB185_25170; NAD(P)H dehydrogenase (quinone): AB185_33550.
Heme => Heme O. Heme + H2O + trans,trans-Farnesyl diphosphate <=> Heme O + Diphosphate (R07411, EC 2.5.1.141). Catalysed by heme o synthase: AB185_29565.
GTP => 7,8-Dihydroneopterin 3'-triphosphate. GTP + H2O <=> 7,8-Dihydroneopterin 3'-triphosphate + Formate (R00424, EC 3.5.4.16). Catalysed by GTP cyclohydrolase IA: folE.
7,8-Dihydroneopterin 3'-triphosphate => 6-Pyruvoyltetrahydropterin. 7,8-Dihydroneopterin 3'-triphosphate <=> 6-Pyruvoyltetrahydropterin + Triphosphate (R04286, EC 4.2.3.12). Catalysed by 6-pyruvoyltetrahydropterin/6-carboxytetrahydropterin synthase: AB185_12840.
4-Methyl-5-(2-phosphooxyethyl)thiazole + 4-Amino-5-hydroxymethyl-2-methylpyrimidine diphosphate => Thiamin monophosphate. 4-Amino-5-hydroxymethyl-2-methylpyrimidine diphosphate + 4-Methyl-5-(2-phosphooxyethyl)thiazole <=> Diphosphate + Thiamin monophosphate (R03223, EC 2.5.1.3). Catalysed by thiamine-phosphate pyrophosphorylase: AB185_05740.
Menaquinone => Menaquinol. Menaquinone + H+ + NADH <=> Menaquinol + NAD+ (R02964, EC 1.6.5.2). Catalysed by NAD(P)H dehydrogenase (quinone): AB185_32640, AB185_34205; NAD(P)H dehydrogenase (quinone): AB185_25170; NAD(P)H dehydrogenase (quinone): AB185_33550.
NAD+ => NADP+. ATP + NAD+ <=> ADP + NADP+ (R00104, EC 2.7.1.23). Catalysed by NAD+ kinase: ppnK (AB185_14220).
6-Hydroxymethyl-7,8-dihydropterin diphosphate => N-[(7,8-Dihydropterin-6-yl)methyl]-4-(beta-D-ribofuranosyl)aniline 5'-phosphate. 6-Hydroxymethyl-7,8-dihydropterin diphosphate + 4-(beta-D-Ribofuranosyl)aniline 5'-phosphate <=> N-[(7,8-Dihydropterin-6-yl)methyl]-4-(beta-D-ribofuranosyl)aniline 5'-phosphate + Diphosphate (R10339, EC 2.5.1.105). Catalysed by 7,8-dihydropterin-6-yl-methyl-4-(beta-D-ribofuranosyl)aminobenzene 5'-phosphate synthase: AB185_20625.
Dihydrofolate <=> Folate. Dihydrofolate + NAD+ <=> Folate + NADH + H+ (R02235, EC 1.5.1.3). Catalysed by dihydrofolate reductase: folA.
Folate => Tetrahydrofolate. Tetrahydrofolate + 2 NAD+ <=> Folate + 2 NADH + 2 H+ (R00937, EC 1.5.1.3). Catalysed by dihydrofolate reductase: folA.
Tetrahydrofolate <=> THF-L-glutamate. ATP + Tetrahydrofolate + L-Glutamate <=> ADP + Orthophosphate + THF-L-glutamate (R00942, EC 6.3.2.17). Catalysed by dihydrofolate synthase / folylpolyglutamate synthase: AB185_15550.
Folate => Tetrahydrofolate. Tetrahydrofolate + 2 NADP+ <=> Folate + 2 NADPH + 2 H+ (R00940, EC 1.5.1.3). Catalysed by dihydrofolate reductase: folA.
Dihydrofolate <=> Folate. Dihydrofolate + NADP+ <=> Folate + NADPH + H+ (R02236, EC 1.5.1.3). Catalysed by dihydrofolate reductase: folA.
UDP-glucuronate <=> UDP-D-galacturonate (R01385, EC 5.1.3.6). Catalysed by UDP-glucuronate 4-epimerase: AB185_16850.
Thiamine => 5-(2-Hydroxyethyl)-4-methylthiazole + 4-Amino-5-hydroxymethyl-2-methylpyrimidine. Thiamine + H2O <=> 4-Amino-5-hydroxymethyl-2-methylpyrimidine + 5-(2-Hydroxyethyl)-4-methylthiazole + H+ (R02133, EC 3.5.99.2). Catalysed by thiaminase (transcriptional activator TenA): AB185_22545, AB185_22890.
4-Amino-5-hydroxymethyl-2-methylpyrimidine => 4-Amino-2-methyl-5-(phosphooxymethyl)pyrimidine. ATP + 4-Amino-5-hydroxymethyl-2-methylpyrimidine <=> ADP + 4-Amino-2-methyl-5-(phosphooxymethyl)pyrimidine (R03471, EC 2.7.1.49). Catalysed by hydroxymethylpyrimidine/phosphomethylpyrimidine kinase: AB185_16475.
5-(2-Hydroxyethyl)-4-methylthiazole => 4-Methyl-5-(2-phosphooxyethyl)thiazole. ATP + 5-(2-Hydroxyethyl)-4-methylthiazole <=> ADP + 4-Methyl-5-(2-phosphooxyethyl)thiazole (R04448, EC 2.7.1.50). Catalysed by hydroxyethylthiazole kinase: AB185_16470.
Enzyme N6-(dihydrolipoyl)lysine <=> Enzyme N6-(lipoyl)lysine. Enzyme N6-(dihydrolipoyl)lysine + NAD+ <=> Enzyme N6-(lipoyl)lysine + NADH + H+ (R07618, EC 1.8.1.4). Catalysed by dihydrolipoyl dehydrogenase: AB185_22655, AB185_31385.
Pyridoxal <=> Pyridoxal phosphate. ATP + Pyridoxal <=> ADP + Pyridoxal phosphate (R00174, EC 2.7.1.35). Catalysed by pyridoxine kinase: pdxK (AB185_15225), AB185_19840.
L-Methionine => S-Adenosyl-L-methionine. Orthophosphate + Diphosphate + S-Adenosyl-L-methionine <=> ATP + L-Methionine + H2O (R00177, EC 2.5.1.6). Catalysed by S-adenosylmethionine synthetase: AB185_11410.
Nicotinamide => Nicotinate. Nicotinamide + H2O <=> Nicotinate + Ammonia (R01268, EC 3.5.1.19). Catalysed by nicotinamidase/pyrazinamidase: AB185_24150.
Nicotinate => Nicotinate D-ribonucleotide. Nicotinate D-ribonucleotide + Diphosphate + ADP + Orthophosphate <=> Nicotinate + 5-Phospho-alpha-D-ribose 1-diphosphate + ATP + H2O + H+ (R01724, EC 6.3.4.21). Catalysed by nicotinate phosphoribosyltransferase: AB185_26340.
Cob(I)alamin => Cobamide coenzyme. ATP + Cob(I)alamin <=> Triphosphate + Cobamide coenzyme (R01492, EC 2.5.1.154, 2.5.1.17). Catalysed by ethanolamine utilization cobalamin adenosyltransferase: AB185_15085; cob(I)alamin adenosyltransferase: AB185_23815, AB185_27525.
Pyridoxine <=> Pyridoxine phosphate. ATP + Pyridoxine <=> ADP + Pyridoxine phosphate (R01909, EC 2.7.1.35). Catalysed by pyridoxine kinase: pdxK, AB185_19840.
L-Cysteine => [Enzyme]-S-sulfanylcysteine. [Enzyme]-cysteine + L-Cysteine <=> [Enzyme]-S-sulfanylcysteine + L-Alanine (R07460, EC 2.8.1.7). Catalysed by cysteine desulfurase: AB185_14605, AB185_16990.
Octanoic acid => [Lipoyl-carrier protein E2]-N6-octanoyl-L-lysine. ATP + Octanoic acid + Lipoyl-carrier protein E2 <=> [Lipoyl-carrier protein E2]-N6-octanoyl-L-lysine + AMP + Diphosphate (R12429, EC 6.3.1.20). Catalysed by lipoate---protein ligase: lplA (AB185_32135).
7,8-Dihydrobiopterin => Tetrahydrobiopterin. Tetrahydrobiopterin + NADP+ <=> 7,8-Dihydrobiopterin + NADPH + H+ (R11765, EC 1.5.1.3). Catalysed by dihydrofolate reductase: folA.
THF-polyglutamate <=> THF-polyglutamate. ATP + THF-polyglutamate(n) + L-Glutamate <=> ADP + Orthophosphate + THF-polyglutamate(n+1) (R04241, EC 6.3.2.17). Catalysed by dihydrofolate synthase / folylpolyglutamate synthase: AB185_15550.

## Other genes on the map
AB185_10205: hypothetical protein [K24843]

## Modules complete in this genome
Riboflavin biosynthesis, plants and bacteria, GTP => riboflavin/FMN/FAD (M00125)
Tetrahydrofolate biosynthesis, GTP => THF (M00126)
Thiamine biosynthesis, prokaryotes, AIR (+ DXP/tyrosine) => TMP/TPP (M00127)
Adenine ribonucleotide biosynthesis, IMP => ADP,ATP (M00049)
De novo pyrimidine biosynthesis, glutamine (+ PRPP) => UMP (M00051)
Pyrimidine ribonucleotide biosynthesis, UMP => UDP/UTP,CDP/CTP (M00052)
NAD biosynthesis, aspartate => quinolinate => NAD (M00115)
Menaquinone biosynthesis, chorismate (+ polyprenyl-PP) => menaquinol (M00116)
Ubiquinone biosynthesis, prokaryotes, chorismate (+ polyprenyl-PP) => ubiquinol (M00117)
Glutathione biosynthesis, glutamate => glutathione (M00118)
Pantothenate biosynthesis, valine/L-aspartate => pantothenate (M00119)
Coenzyme A biosynthesis, pantothenate => CoA (M00120)
Heme biosynthesis, plants and bacteria, glutamate => heme (M00121)
Cobalamin biosynthesis, cobyrinate a,c-diamide => cobalamin (M00122)
Biotin biosynthesis, pimeloyl-ACP/CoA => biotin (M00123)
Pyridoxal phosphate biosynthesis, erythrose-4P => pyridoxal-P (M00124)
Pimeloyl-ACP biosynthesis, BioC-BioH pathway, malonyl-ACP => pimeloyl-ACP (M00572)
Siroheme biosynthesis, glutamyl-tRNA => siroheme (M00846)
Lipoic acid biosynthesis, plants and bacteria, octanoyl-ACP => dihydrolipoyl-E2/H (M00881)
Molybdenum cofactor biosynthesis, GTP => molybdenum cofactor (M00880)
Ubiquinone biosynthesis, O2-independent, prokaryotes, chorismate (+ polyprenyl-PP) => ubiquinol (M00989)
